1262805.0 (lanl/friendlyNets): Exchange and demand reactions
Organism: Clostridium sp. CAG:43
86 reactions.

Boundary reactions, extracellular space, both ways: Galactose; L-methionine R-oxide; Pb; H+; ARSENOBETAINE; Salicin; Cd2+; Cbl; GLUM; D-Fructose; Glycerol-3-phosphate; L-Glutamate; Na+; Cu2+; L-Leucine; D-Mannitol; chromate; Cys-Gly; Ni2+; hexanesulfonate; Maltose; K+; Phosphate; L-Methionine; Citrate; Zn2+; Sucrose; L-Isoleucine; ethanesulfonate; Dulcose; Taurine; Spermidine; D-Methionine; L-Aspartate; N-Acetyl-D-glucosamine; L-Alanine; Gly-Cys; Ursin; Putrescine; XAN; Allantoin; Riboflavin; Sorbitol; Heme; D-Alanine; Cytosine; Glycine; D-Mannose; Thiamin; Fe2+; Isethionate; butanesulfonate; BET; L-Methionine S-oxide; Hg2+; L-Cysteate; D-Glucose; MOPS; TRHL; Sulfoacetate; Sulfate; BIOT; Vitamin B12; L-Valine; methanesulfonate; Uracil; L-Malate; tungstate; Calomide; Ala-Ala; H2O; Mg; fe3; O2; CO2.
Boundary reactions, cytosol, leaves the system: S-Adenosyl-4-methylthio-2-oxobutanoate; Biomass; glycogen(n-1).
Boundary reactions, extracellular space, enters the system: Mn2+; Folate; L-Tryptophan; Co2+; Ca2+; Cl-; 1,2-Diacyl-sn-glycerol dioctadecanoyl; fructoselysine.